One subsystem of 370_genome (pavan-kumar-s/community_modelling), a genome-scale metabolic model of an organism or community that the file does not name: 4 reactions and 3 genes.

1. glutamine synthetase, putative, EC 6.3.1.2
   ATP + NH3 + Undecaprenyl-diphospho-N-acetylmuramoyl-(N-acetylglucosamine)-L-alanyl-D-glutamyl-L-lysyl-D-alanyl-D-alanine -> H+ + ADP + Phosphate + Undecaprenyl-diphospho-N-acetylmuramoyl-(N-acetylglucosamine)-L-alanyl-D-glutaminyl-L-lysyl-D-alanyl-D-alanine  (cytosol)
   Genes: NODE_1_255643_254222 or NODE_1_1221864_1220539

2. glutamine synthetase, putative, EC 6.3.1.2
   ATP + NH3 + Undecaprenyl-diphospho-N-acetylmuramoyl--N-acetylglucosamine-L-ala-D-glu-meso-2-6-diaminopimeloyl-D-ala-D-ala -> H+ + ADP + Phosphate + Undecaprenyl-diphospho-N-acetylmuramoyl-(N-acetylglucosamine)-L-alanyl-D-glutaminyl-meso-2,6-diaminopimeloyl-D-alanyl-D-alanine  (cytosol)
   Genes: NODE_1_255643_254222 or NODE_1_1221864_1220539

3. L-Glutamate:ammonia ligase (ADP-forming), EC 6.3.1.2
   ATP + L-Glutamate + NH3 -> H+ + ADP + Phosphate + L-Glutamine  (cytosol)
   Genes: NODE_1_255643_254222 or NODE_1_1221864_1220539

4. L-Glutamate:ferredoxin oxidoreductase (transaminating), EC 1.4.7.1
   2 H+ + 2-Oxoglutarate + L-Glutamine + 2 Reducedferredoxin -> 2 L-Glutamate + 2 Oxidizedferredoxin  (cytosol)
   Genes: NODE_1_571859_576352

Genes: NODE_1_255643_254222, NODE_1_1221864_1220539, NODE_1_571859_576352

Subsystem: ammonia assimilation cycle II